Glycosylphosphatidylinositol (gpi)-anchor biosynthesis in Saccharomyces cerevisiae S288C
Subsystem of Model Exported from COBRA Toolbox (hongzhonglu/yeast_GEM_multi_omics_analysis), a genome-scale metabolic model of Saccharomyces cerevisiae S288C. It holds 4 reactions and 5 genes.

1. GPI-anchor assembly, step 2
   6-(N-acetyl-alpha-D-glucosaminyl)-1-phosphatidyl-1D-myo-inositol + H2O <-> 6-(alpha-D-glucosaminyl)-1-phosphatidyl-1D-myo-inositol + acetate + H+  (cytoplasm)
   Genes: GPI12
   Note: alternative MetaNetX ID MNXR95258 (PR #220) | KEGG ID curated (PR #220)

2. GPI-anchor assembly, step 6
   6-O-[alpha-D-mannosyl-(1->4)-alpha-D-glucosaminyl]-O-acyl-1-phosphatidyl-1D-myo-inositol + phosphatidylethanolamine backbone <-> 6-O-{2-O-[(2-aminoethyl)phosphoryl]-alpha-D-mannosyl-(1->4)-alpha-D-glucosaminyl}-O-acyl-1-phosphatidyl-1D-myo-inositol  (cytoplasm)
   Genes: MCD4

3. GPI-anchor assembly, step 8
   6-O-{alpha-D-mannosyl-(1->6)-2-O-[(2-aminoethyl)phosphoryl]-alpha-D-mannosyl-(1->4)-alpha-D-glucosaminyl}-O-acyl-1-phosphatidyl-1D-myo-inositol + dolichyl D-mannosyl phosphate <-> 6-O-{alpha-D-mannosyl-(1->2)-alpha-D-mannosyl-(1->6)-2-O-[(2-aminoethyl)phosphoryl]-alpha-D-mannosyl-(1->4)-alpha-D-glucosaminyl}-O-acyl-1-phosphatidyl-1D-myo-inositol  (cytoplasm)
   Genes: GPI10

4. GPI-anchor assembly, step 9
   6-O-{alpha-D-mannosyl-(1->2)-alpha-D-mannosyl-(1->6)-2-O-[(2-aminoethyl)phosphoryl]-alpha-D-mannosyl-(1->4)-alpha-D-glucosaminyl}-O-acyl-1-phosphatidyl-1D-myo-inositol + phosphatidylethanolamine backbone <-> 6-[6-(2-aminoethylphosphoryl)-alpha-mannosyl-(1->6)-2-(2-aminoethylphosphoryl)-alpha-mannosyl-(1->6)-alpha-2-(2-aminoethylphosphoryl)mannosyl-(1->4)-alpha-glucosaminyl]-O-acyl-1-phosphatidyl-1D-myo-inositol + diglyceride backbone  (cytoplasm)
   Genes: GPI11 or GPI13